Pathway: Citrate cycle (TCA cycle) - Limnohabitans sp. MORI2
KEGG pathway limm00020
Organism: Limnohabitans sp. MORI2 (Prokaryotes > Bacteria > Betaproteobacteria > Limnohabitans)
Genes are placed on KEGG's reference pathway by orthology. The organism may not use every step.
Only part of this genome's gene assignments is listed here.
Class: Metabolism > Carbohydrate metabolism

[Citrate cycle, second carbon oxidation, 2-oxoglutarate => oxaloacetate (module M00011, complete in this genome)]
1. 2-Oxoglutarate + Enzyme N6-(lipoyl)lysine => [Dihydrolipoyllysine-residue succinyltransferase] S-succinyldihydrolipoyllysine. 2-Oxoglutarate + Thiamin diphosphate <=> 3-Carboxy-1-hydroxypropyl-ThPP + CO2 (R00621, EC 1.2.4.2). Catalysed by 2-oxoglutarate dehydrogenase E1 component: sucA (LMORI2_13750). Then: 3-Carboxy-1-hydroxypropyl-ThPP + Enzyme N6-(lipoyl)lysine <=> [Dihydrolipoyllysine-residue succinyltransferase] S-succinyldihydrolipoyllysine + Thiamin diphosphate (R03316, EC 1.2.4.2). Catalysed by 2-oxoglutarate dehydrogenase E1 component: sucA. Alternatively: 2-Oxoglutarate + Enzyme N6-(lipoyl)lysine <=> [Dihydrolipoyllysine-residue succinyltransferase] S-succinyldihydrolipoyllysine + CO2 (R01700, EC 1.2.4.2). Catalysed by 2-oxoglutarate dehydrogenase E1 component: sucA.
2. [Dihydrolipoyllysine-residue succinyltransferase] S-succinyldihydrolipoyllysine <=> Succinyl-CoA + Enzyme N6-(dihydrolipoyl)lysine. Succinyl-CoA + Enzyme N6-(dihydrolipoyl)lysine <=> CoA + [Dihydrolipoyllysine-residue succinyltransferase] S-succinyldihydrolipoyllysine (R02570, EC 2.3.1.61). Catalysed by 2-oxoglutarate dehydrogenase E2 component (dihydrolipoamide succinyltransferase): sucB (LMORI2_13740).
3. Enzyme N6-(dihydrolipoyl)lysine <=> Enzyme N6-(lipoyl)lysine. Reaction R07618.
4. Succinyl-CoA <=> Succinate. ATP + Succinate + CoA <=> ADP + Orthophosphate + Succinyl-CoA (R00405, EC 6.2.1.5). Catalysed by succinyl-CoA synthetase alpha subunit: sucD (LMORI2_24250); succinyl-CoA synthetase beta subunit: sucC (LMORI2_24260).
5. Succinate <=> Fumarate. Quinone + Succinate <=> Hydroquinone + Fumarate (R02164, EC 1.3.5.1). Catalysed by succinate dehydrogenase flavoprotein subunit: sdhA (LMORI2_06960); succinate dehydrogenase iron-sulfur subunit: sdhB (LMORI2_06950); succinate dehydrogenase cytochrome b subunit: sdhC (LMORI2_06980); succinate dehydrogenase membrane anchor subunit: sdhD (LMORI2_06970).
6. Fumarate <=> (S)-Malate. Reaction R01082.
7. (S)-Malate <=> Oxaloacetate. (S)-Malate + NAD+ <=> Oxaloacetate + NADH + H+ (R00342, EC 1.1.1.37). Catalysed by malate dehydrogenase: mdh (LMORI2_07000).

[Citrate cycle, first carbon oxidation, oxaloacetate => 2-oxoglutarate (module M00010, complete in this genome)]
1. Oxaloacetate + Acetyl-CoA <=> Citrate. Citrate + CoA <=> Acetyl-CoA + H2O + Oxaloacetate (R00351, EC 2.3.3.1). Catalysed by citrate synthase: gltA (LMORI2_06930).
2. Citrate <=> Isocitrate. Citrate <=> cis-Aconitate + H2O (R01325, EC 4.2.1.3). Catalysed by aconitate hydratase 2 / 2-methylisocitrate dehydratase: acnB (LMORI2_07030). Then: Isocitrate <=> cis-Aconitate + H2O (R01900, EC 4.2.1.3). Catalysed by aconitate hydratase 2 / 2-methylisocitrate dehydratase: acnB. Alternatively: Citrate <=> Isocitrate (R01324, EC 4.2.1.3). Catalysed by aconitate hydratase 2 / 2-methylisocitrate dehydratase: acnB.
3. Isocitrate => 2-Oxoglutarate. Isocitrate + NADP+ <=> Oxalosuccinate + NADPH + H+ (R01899, EC 1.1.1.42). Catalysed by isocitrate dehydrogenase: icd2 (LMORI2_10010), icd (LMORI2_11930). Then: Oxalosuccinate <=> 2-Oxoglutarate + CO2 (R00268, EC 1.1.1.42). Catalysed by isocitrate dehydrogenase: icd2, icd. Alternatively: Isocitrate + NADP+ <=> 2-Oxoglutarate + CO2 + NADPH + H+ (R00267, EC 1.1.1.42). Catalysed by isocitrate dehydrogenase: icd2, icd.

[Further reactions]
  Pyruvate + Thiamin diphosphate => 2-(alpha-Hydroxyethyl)thiamine diphosphate. Pyruvate + Thiamin diphosphate <=> 2-(alpha-Hydroxyethyl)thiamine diphosphate + CO2 (R00014, EC 1.2.4.1). Catalysed by pyruvate dehydrogenase E1 component: aceE (LMORI2_14020).
  2-(alpha-Hydroxyethyl)thiamine diphosphate + Enzyme N6-(lipoyl)lysine <=> [Dihydrolipoyllysine-residue acetyltransferase] S-acetyldihydrolipoyllysine + Thiamin diphosphate (R03270, EC 1.2.4.1). Catalysed by pyruvate dehydrogenase E1 component: aceE.
  [Dihydrolipoyllysine-residue acetyltransferase] S-acetyldihydrolipoyllysine <=> Acetyl-CoA + Enzyme N6-(dihydrolipoyl)lysine. Acetyl-CoA + Enzyme N6-(dihydrolipoyl)lysine <=> CoA + [Dihydrolipoyllysine-residue acetyltransferase] S-acetyldihydrolipoyllysine (R02569, EC 2.3.1.12). Catalysed by pyruvate dehydrogenase E2 component (dihydrolipoyllysine-residue acetyltransferase): aceF (LMORI2_14010).
  Oxaloacetate => Phosphoenolpyruvate. GTP + Oxaloacetate <=> GDP + Phosphoenolpyruvate + CO2 (R00431, EC 4.1.1.32). Catalysed by phosphoenolpyruvate carboxykinase (GTP): pckG (LMORI2_00350).
  Oxaloacetate => Phosphoenolpyruvate. ITP + Oxaloacetate <=> IDP + Phosphoenolpyruvate + CO2 (R00726, EC 4.1.1.32). Catalysed by phosphoenolpyruvate carboxykinase (GTP): pckG.

[Modules complete in this genome]
  Citrate cycle, first carbon oxidation, oxaloacetate => 2-oxoglutarate (M00010)
  Citrate cycle, second carbon oxidation, 2-oxoglutarate => oxaloacetate (M00011)
  Gluconeogenesis, oxaloacetate => fructose-6P (M00003)
